Peroxisome - Methanothermobacter sp. THM-2
KEGG pathway metj04146
Organism: Methanothermobacter sp. THM-2 (Prokaryotes > Archaea > Methanobacteriota > Methanothermobacter)
The steps and any description are KEGG's general ones. This genome's genes are matched to them by orthology.
Only part of this genome's gene assignments is listed here.
Class: Cellular Processes > Transport and catabolism

[Genes]
  mvk (FZP68_07390): mevalonate kinase [K00869; EC 2.7.1.36]
